One subsystem of AGORA2 Escherichia coli MS 116 1, a genome-scale metabolic model of Escherichia coli MS 116 1, version 2.01: 8 reactions and 16 genes.

1. N-acetylglutamate synthase, EC 2.3.1.1
   Acetyl-CoA + L-glutamate -> N-acetyl-L-glutamate(2-) + CoA + H+  (cytosol)
   Genes: 749538.3.3721_1.peg
   MetaNetX MNXR30582

2. Acetylornithine deacetylase, reversible, EC 3.5.1.14, 3.5.1.16
   N(2)-acetyl-L-ornithine + H2O <-> Acetate + Ornithine  (cytosol)
   Genes: 749538.3.1809.peg or 749538.3.2432.peg or 749538.3.4353_10.peg or 749538.3.504.peg
   MetaNetX MNXR30607

3. Glycine Amidinotransferase, Cytosolic, EC 2.1.4.1
   L-arginine + Glycine <-> guanidinoacetic acid + Ornithine  (cytosol)
   Genes: HMPREF9541_RS14720 or HMPREF9541_RS00595 or HMPREF9541_RS17745 or HMPREF9541_RS19250
   MetaNetX MNXR100312

4. ornithine carbamoyltransferase, EC 2.1.3.3
   Carbamoyl phosphate + Ornithine <-> L-citrulline + H+ + phosphate  (cytosol)
   Genes: 749538.3.3404_21.peg
   MetaNetX MNXR51003

5. Ornithine Decarboxylase, EC 4.1.1.17
   H+ + Ornithine -> CO2 + Putrescine  (cytosol)
   Genes: (HMPREF9541_RS16830 or WP_001326492.1) or (HMPREF9541_RS05710 or WP_001120711.1)
   Rhea 22967; KEGG R00670; MetaNetX MNXR102209

6. Spermidine Synthase, EC 2.5.1.16
   S-Adenosylmethioninamine + Putrescine -> 5-Methylthioadenosine + H+ + Spermidine  (cytosol)
   Genes: HMPREF9541_RS08560
   KEGG R01920; MetaNetX MNXR95860

7. N-acetyl-g-glutamyl-phosphate reductase, EC 1.2.1.38
   2-acetamido-5-oxopentanoate + NADP+ + phosphate <-> N-acetyl-L-gamma-glutamyl phosphate(3-) + H+ + NADPH  (cytosol)
   Genes: 749538.3.1694_5.peg
   MetaNetX MNXR571

8. L-Glutamate 5-Semialdehyde Dehydratase (Spontaneous)
   L-Glutamate 5-semialdehyde -> 1-Pyrroline-5-carboxylate + H2O + H+  (cytosol)
   Rhea 28237; KEGG R03314; MetaNetX MNXR99897

Genes: 749538.3.3721_1.peg, 749538.3.1809.peg, 749538.3.2432.peg, 749538.3.4353_10.peg, 749538.3.504.peg, 749538.3.1694_5.peg, HMPREF9541_RS14720, HMPREF9541_RS00595, HMPREF9541_RS17745, HMPREF9541_RS19250, 749538.3.3404_21.peg, HMPREF9541_RS16830, WP_001326492.1, HMPREF9541_RS05710, WP_001120711.1, HMPREF9541_RS08560

Subsystem: Urea cycle